# Metabolic pathways - Listeria monocytogenes 6179 (serotype 1/2a) (part 3 of 6)
KEGG pathway lmoq01100
Organism: Listeria monocytogenes 6179 (serotype 1/2a) (Prokaryotes > Bacteria > Bacilli > Listeria)
The steps and any description are KEGG's general ones. This genome's genes are matched to them by orthology.

Pyruvate oxidation, pyruvate => acetyl-CoA (module M00307, complete in this genome)
  Alternative to steps 1-3: Pyruvate <=> Acetyl-CoA. Pyruvate + CoA + NAD+ <=> Acetyl-CoA + CO2 + NADH + H+ (R00209, EC 1.2.1.104). Catalysed by pyruvate dehydrogenase E1 component subunit alpha: pdhA; pyruvate dehydrogenase E1 component subunit beta: LM6179_01372; dihydrolipoyl dehydrogenase: lpdA; pyruvate dehydrogenase E2 component (dihydrolipoyllysine-residue acetyltransferase): LM6179_01373. Alternatively: 2 Reduced ferredoxin + Acetyl-CoA + CO2 + 2 H+ <=> 2 Oxidized ferredoxin + Pyruvate + CoA (R01196, EC 1.2.7.1). Catalysed by pyruvate-ferredoxin/flavodoxin oxidoreductase: nifJ (LM6179_01141). Alternatively: Pyruvate + CoA + Oxidized flavodoxin <=> Acetyl-CoA + CO2 + Reduced flavodoxin (R10866, EC 1.2.8.1). Catalysed by pyruvate-ferredoxin/flavodoxin oxidoreductase: nifJ.
(4) Enzyme N6-(dihydrolipoyl)lysine <=> Enzyme N6-(lipoyl)lysine. Enzyme N6-(dihydrolipoyl)lysine + NAD+ <=> Enzyme N6-(lipoyl)lysine + NADH + H+ (R07618, EC 1.8.1.4). Catalysed by dihydrolipoyl dehydrogenase: lpdA.

dTDP-L-Rha biosynthesis, Glc-1P => dTDP-L-Rha (module M00793, complete in this genome)
(1) D-Glucose 1-phosphate <=> dTDP-glucose. dTTP + D-Glucose 1-phosphate <=> Diphosphate + dTDP-glucose (R02328, EC 2.7.7.24). Catalysed by glucose-1-phosphate thymidylyltransferase: rfbA (LM6179_01401).
(2) dTDP-glucose <=> dTDP-4-oxo-6-deoxy-D-glucose. dTDP-glucose <=> dTDP-4-oxo-6-deoxy-D-glucose + H2O (R06513, EC 4.2.1.46). Catalysed by dTDP-glucose 4,6-dehydratase: rfbB (LM6179_01403).
(3) dTDP-4-oxo-6-deoxy-D-glucose <=> dTDP-4-dehydro-beta-L-rhamnose (R06514, EC 5.1.3.13). Catalysed by dTDP-4-dehydrorhamnose 3,5-epimerase: rfbC (LM6179_01402).
(4) dTDP-4-dehydro-beta-L-rhamnose <=> dTDP-L-rhamnose. dTDP-L-rhamnose + NADP+ <=> dTDP-4-dehydro-beta-L-rhamnose + NADPH + H+ (R02777, EC 1.1.1.133). Catalysed by dTDP-4-dehydrorhamnose reductase: rfbD (LM6179_01404).

Thiamine salvage pathway, HMP/HET => TMP (module M00899, complete in this genome)
(1) 5-(2-Hydroxyethyl)-4-methylthiazole <=> 4-Methyl-5-(2-phosphooxyethyl)thiazole. ATP + 5-(2-Hydroxyethyl)-4-methylthiazole <=> ADP + 4-Methyl-5-(2-phosphooxyethyl)thiazole (R04448, EC 2.7.1.50). Catalysed by hydroxyethylthiazole kinase: thiM (LM6179_00615).
(2) New starting compound: 4-Amino-5-hydroxymethyl-2-methylpyrimidine <=> 4-Amino-2-methyl-5-(phosphooxymethyl)pyrimidine. ATP + 4-Amino-5-hydroxymethyl-2-methylpyrimidine <=> ADP + 4-Amino-2-methyl-5-(phosphooxymethyl)pyrimidine (R03471, EC 2.7.1.49). Catalysed by hydroxymethylpyrimidine/phosphomethylpyrimidine kinase: thiD (LM6179_00616).
(3) 4-Amino-2-methyl-5-(phosphooxymethyl)pyrimidine <=> 4-Amino-5-hydroxymethyl-2-methylpyrimidine diphosphate. ATP + 4-Amino-2-methyl-5-(phosphooxymethyl)pyrimidine <=> ADP + 4-Amino-5-hydroxymethyl-2-methylpyrimidine diphosphate (R04509, EC 2.7.4.7). Catalysed by hydroxymethylpyrimidine/phosphomethylpyrimidine kinase: thiD.
(4) 4-Amino-5-hydroxymethyl-2-methylpyrimidine diphosphate + 4-Methyl-5-(2-phosphooxyethyl)thiazole <=> Thiamin monophosphate. 4-Amino-5-hydroxymethyl-2-methylpyrimidine diphosphate + 4-Methyl-5-(2-phosphooxyethyl)thiazole <=> Diphosphate + Thiamin monophosphate (R03223, EC 2.5.1.3). Catalysed by thiamine-phosphate pyrophosphorylase: thiE (LM6179_00617).

C10-C20 isoprenoid biosynthesis, bacteria (module M00364, complete in this genome)
(1) Dimethylallyl diphosphate + Isopentenyl diphosphate <=> Geranyl diphosphate. Dimethylallyl diphosphate + Isopentenyl diphosphate <=> Diphosphate + Geranyl diphosphate (R01658, EC 2.5.1.1). Catalysed by geranylgeranyl diphosphate synthase, type II: LM6179_02106.
(2) Geranyl diphosphate + Isopentenyl diphosphate <=> trans,trans-Farnesyl diphosphate. Geranyl diphosphate + Isopentenyl diphosphate <=> Diphosphate + trans,trans-Farnesyl diphosphate (R02003, EC 2.5.1.10). Catalysed by geranylgeranyl diphosphate synthase, type II: LM6179_02106.
(3) trans,trans-Farnesyl diphosphate + Isopentenyl diphosphate <=> Geranylgeranyl diphosphate. trans,trans-Farnesyl diphosphate + Isopentenyl diphosphate <=> Diphosphate + Geranylgeranyl diphosphate (R02061, EC 2.5.1.29). Catalysed by geranylgeranyl diphosphate synthase, type II: LM6179_02106.

Proline biosynthesis, glutamate => proline (module M00015, complete in this genome)
(1) L-Glutamate <=> L-Glutamyl 5-phosphate. ATP + L-Glutamate <=> ADP + L-Glutamyl 5-phosphate (R00239, EC 2.7.2.11). Catalysed by glutamate 5-kinase: proB (LM6179_01997).
(2) L-Glutamyl 5-phosphate <=> L-Glutamate 5-semialdehyde. L-Glutamate 5-semialdehyde + Orthophosphate + NADP+ <=> L-Glutamyl 5-phosphate + NADPH + H+ (R03313, EC 1.2.1.41). Catalysed by glutamate-5-semialdehyde dehydrogenase: LM6179_01996.
(3) L-Glutamate 5-semialdehyde <=> (S)-1-Pyrroline-5-carboxylate. L-Glutamate 5-semialdehyde <=> (S)-1-Pyrroline-5-carboxylate + H2O (R03314). Non-enzymatic.
(4) (S)-1-Pyrroline-5-carboxylate <=> L-Proline. L-Proline + NADP+ <=> (S)-1-Pyrroline-5-carboxylate + NADPH + H+ (R01251, EC 1.5.1.2). Catalysed by pyrroline-5-carboxylate reductase: proC (LM6179_00699), proG (LM6179_02131).

UDP-Glc biosynthesis, Glc => UDP-Glc (module M00549, complete in this genome)
(1) alpha-D-Glucose <=> alpha-D-Glucose 6-phosphate. Reaction R01786 (LM6179_02081), as in step 1 of module M00001.
(2) alpha-D-Glucose 6-phosphate <=> D-Glucose 1-phosphate. D-Glucose 1-phosphate <=> alpha-D-Glucose 6-phosphate (R00959, EC 5.4.2.2). Catalysed by phosphoglucomutase: LM6179_01729.
(3) D-Glucose 1-phosphate <=> UDP-glucose. UTP + D-Glucose 1-phosphate <=> Diphosphate + UDP-glucose (R00289, EC 2.7.7.9). Catalysed by UTP--glucose-1-phosphate uridylyltransferase: galU (LM6179_01398).

Arginine biosynthesis, ornithine => arginine (module M00844, complete in this genome)
(1) Carbamoyl phosphate + L-Ornithine <=> L-Citrulline. Carbamoyl phosphate + L-Ornithine <=> Orthophosphate + L-Citrulline (R01398, EC 2.1.3.3). Catalysed by ornithine carbamoyltransferase: argF (LM6179_02338).
(2) L-Citrulline + L-Aspartate <=> N-(L-Arginino)succinate. ATP + L-Citrulline + L-Aspartate <=> AMP + Diphosphate + N-(L-Arginino)succinate (R01954, EC 6.3.4.5). Catalysed by argininosuccinate synthase: LM6179_02862.
(3) N-(L-Arginino)succinate <=> L-Arginine + Fumarate. N-(L-Arginino)succinate <=> Fumarate + L-Arginine (R01086, EC 4.3.2.1). Catalysed by argininosuccinate lyase: argH (LM6179_02863).

Cysteine biosynthesis, serine => cysteine (module M00021, complete in this genome)
(1) L-Serine <=> O-Acetyl-L-serine. L-Serine + Acetyl-CoA <=> O-Acetyl-L-serine + CoA (R00586, EC 2.3.1.30). Catalysed by serine O-acetyltransferase: cysE (LM6179_00535).
(2) O-Acetyl-L-serine + Hydrogen sulfide <=> L-Cysteine. O-Acetyl-L-serine + Hydrogen sulfide <=> L-Cysteine + Acetate (R00897, EC 2.5.1.47). Catalysed by cysteine synthase: cysK (LM6179_00514).

Phosphate acetyltransferase-acetate kinase pathway, acetyl-CoA => acetate (module M00579, complete in this genome)
(1) Acetyl-CoA <=> Acetyl phosphate. Acetyl-CoA + Orthophosphate <=> CoA + Acetyl phosphate (R00230, EC 2.3.1.8). Catalysed by phosphate acetyltransferase: pta (LM6179_02877).
(2) Acetyl phosphate <=> Acetate. ATP + Acetate <=> ADP + Acetyl phosphate (R00315, EC 2.7.2.1). Catalysed by acetate kinase: LM6179_01475, LM6179_02332.

Tetrahydrofolate biosynthesis, GTP => THF (module M00126, partly present)
(1) GTP <=> Formamidopyrimidine nucleoside triphosphate. GTP + H2O <=> Formamidopyrimidine nucleoside triphosphate (R00428, EC 3.5.4.16). Catalysed by GTP cyclohydrolase IA: folE (LM6179_02702).
(2) Formamidopyrimidine nucleoside triphosphate <=> 2,5-Diaminopyrimidine nucleoside triphosphate. Formamidopyrimidine nucleoside triphosphate + H2O <=> 2,5-Diaminopyrimidine nucleoside triphosphate + Formate (R05046, EC 3.5.4.16). Catalysed by GTP cyclohydrolase IA: folE.
(3) 2,5-Diaminopyrimidine nucleoside triphosphate <=> 2,5-Diamino-6-(5'-triphosphoryl-3',4'-trihydroxy-2'-oxopentyl)-amino-4-oxopyrimidine (R05048, EC 3.5.4.16). Catalysed by GTP cyclohydrolase IA: folE.
(4) 2,5-Diamino-6-(5'-triphosphoryl-3',4'-trihydroxy-2'-oxopentyl)-amino-4-oxopyrimidine <=> 7,8-Dihydroneopterin 3'-triphosphate. 7,8-Dihydroneopterin 3'-triphosphate + H2O <=> 2,5-Diamino-6-(5'-triphosphoryl-3',4'-trihydroxy-2'-oxopentyl)-amino-4-oxopyrimidine (R04639, EC 3.5.4.16). Catalysed by GTP cyclohydrolase IA: folE.
(5) 7,8-Dihydroneopterin 3'-triphosphate <=> Dihydroneopterin phosphate. Reaction R04638. No gene is listed for this step.
(6) Dihydroneopterin phosphate <=> 7,8-Dihydroneopterin. Reaction R04621. No gene is listed for this step.
(7) 7,8-Dihydroneopterin <=> 6-(Hydroxymethyl)-7,8-dihydropterin. 7,8-Dihydroneopterin <=> Glycolaldehyde + 6-(Hydroxymethyl)-7,8-dihydropterin (R03504, EC 4.1.2.25). Catalysed by 7,8-dihydroneopterin aldolase/epimerase/oxygenase: folB (LM6179_00517).
(8) 6-(Hydroxymethyl)-7,8-dihydropterin <=> 6-Hydroxymethyl-7,8-dihydropterin diphosphate. ATP + 6-(Hydroxymethyl)-7,8-dihydropterin <=> AMP + 6-Hydroxymethyl-7,8-dihydropterin diphosphate (R03503, EC 2.7.6.3). Catalysed by 2-amino-4-hydroxy-6-hydroxymethyldihydropteridine diphosphokinase: folK (LM6179_00518).
(9) From the product of step 7: 6-(Hydroxymethyl)-7,8-dihydropterin <=> Dihydropteroate. 6-(Hydroxymethyl)-7,8-dihydropterin + 4-Aminobenzoate <=> Dihydropteroate + H2O (R03066, EC 2.5.1.15). Catalysed by dihydropteroate synthase: folP (LM6179_00516).
(10) From the product of step 8: 6-Hydroxymethyl-7,8-dihydropterin diphosphate <=> Dihydropteroate. 6-Hydroxymethyl-7,8-dihydropterin diphosphate + 4-Aminobenzoate <=> Diphosphate + Dihydropteroate (R03067, EC 2.5.1.15). Catalysed by dihydropteroate synthase: folP.
(11) Dihydropteroate <=> Dihydrofolate. ATP + Dihydropteroate + L-Glutamate <=> ADP + Orthophosphate + Dihydrofolate (R02237, EC 6.3.2.12, 6.3.2.17). Catalysed by dihydrofolate synthase / folylpolyglutamate synthase: LM6179_02301.
(12) Dihydrofolate <=> Tetrahydrofolate. Tetrahydrofolate + NAD+ <=> Dihydrofolate + NADH + H+ (R00936, EC 1.5.1.3). Catalysed by dihydrofolate reductase: LM6179_02643. Alternatively: Tetrahydrofolate + NADP+ <=> Dihydrofolate + NADPH + H+ (R00939, EC 1.5.1.3). Catalysed by dihydrofolate reductase: LM6179_02643.

Reductive pentose phosphate cycle (Calvin cycle) (module M00165, partly present)
(1) CO2 + D-Ribulose 1,5-bisphosphate <=> 3-Phospho-D-glycerate. Reaction R00024. No gene is listed for this step.
(2) 3-Phospho-D-glycerate <=> 3-Phospho-D-glyceroyl phosphate. Reaction R01512 (LM6179_01814), as in step 7 of module M00001.
(3) 3-Phospho-D-glyceroyl phosphate <=> D-Glyceraldehyde 3-phosphate. Reaction R01061 (gap), as in step 6 of module M00001.
(4) D-Glyceraldehyde 3-phosphate <=> Glycerone phosphate. Reaction R01015 (LM6179_00646, tpiA), as in step 5 of module M00001.
(5) D-Glyceraldehyde 3-phosphate + Glycerone phosphate <=> D-Fructose 1,6-bisphosphate. Reaction R01068 (LM6179_00659, LM6179_02909, LM6179_02910), as in step 4 of module M00001.
(6) D-Fructose 1,6-bisphosphate <=> D-Fructose 6-phosphate. D-Fructose 1,6-bisphosphate + H2O <=> D-Fructose 6-phosphate + Orthophosphate (R00762, EC 3.1.3.11). Catalysed by fructose-1,6-bisphosphatase III: LM6179_01142.
(7) D-Fructose 6-phosphate + D-Glyceraldehyde 3-phosphate <=> D-Erythrose 4-phosphate + D-Xylulose 5-phosphate. Reaction R01067 (tkt, LM6179_01350, LM6179_01351), as in step 8 of module M00004.
(8) D-Erythrose 4-phosphate + Glycerone phosphate <=> Sedoheptulose 1,7-bisphosphate. Sedoheptulose 1,7-bisphosphate <=> Glycerone phosphate + D-Erythrose 4-phosphate (R01829, EC 4.1.2.13). Catalysed by fructose-bisphosphate aldolase, class II: LM6179_00659, LM6179_02909, LM6179_02910.
(9) From the product of step 7: D-Erythrose 4-phosphate + D-Fructose 6-phosphate <=> Sedoheptulose 7-phosphate + D-Glyceraldehyde 3-phosphate. Reaction R08575 (fsa), as in step 7 of module M00004.
(10) From the product of step 8: Sedoheptulose 1,7-bisphosphate <=> Sedoheptulose 7-phosphate. Reaction R01845. No gene is listed for this step.
(11) Sedoheptulose 7-phosphate + D-Glyceraldehyde 3-phosphate <=> D-Ribose 5-phosphate + D-Xylulose 5-phosphate. Reaction R01641 (tkt, LM6179_01350, LM6179_01351), as in step 6 of module M00004.
(12) D-Ribose 5-phosphate <=> D-Ribulose 5-phosphate. Reaction R01056 (rpiA, rpiB), as in step 5 of module M00004.
(13) From the product of step 11: D-Xylulose 5-phosphate <=> D-Ribulose 5-phosphate. Reaction R01529 (rpe, LM6179_00073, LM6179_00796), as in step 4 of module M00004.
(14) D-Ribulose 5-phosphate <=> D-Ribulose 1,5-bisphosphate. Reaction R01523. No gene is listed for this step.

Heme biosynthesis, plants and bacteria, glutamate => heme (module M00121, partly present)
(1) L-Glutamate <=> L-Glutamyl-tRNA(Glu). tRNA(Glu) + L-Glutamate + ATP <=> L-Glutamyl-tRNA(Glu) + Diphosphate + AMP (R05578, EC 6.1.1.24). Catalysed by nondiscriminating glutamyl-tRNA synthetase: gltX (LM6179_00534).
(2) L-Glutamyl-tRNA(Glu) <=> (S)-4-Amino-5-oxopentanoate. Reaction R04109 (hemA), as in step 1 of module M00926.
(3) (S)-4-Amino-5-oxopentanoate <=> 5-Aminolevulinate. Reaction R02272 (hemL, LM6179_02441), as in step 2 of module M00926.
(4) 5-Aminolevulinate <=> Porphobilinogen. Reaction R00036 (hemB), as in step 3 of module M00926.
(5) Porphobilinogen <=> Hydroxymethylbilane. Reaction R00084 (hemC), as in step 4 of module M00926.
(6) Hydroxymethylbilane <=> Uroporphyrinogen III. Reaction R03165 (LM6179_02305, cobA), as in step 5 of module M00926.
(7) Uroporphyrinogen III <=> Coproporphyrinogen III. Reaction R03197 (hemE), as in step 6 of module M00926.
(8) Coproporphyrinogen III <=> Protoporphyrinogen IX. Coproporphyrinogen III + 2 S-Adenosyl-L-methionine <=> Protoporphyrinogen IX + 2 CO2 + 2 L-Methionine + 2 5'-Deoxyadenosine (R06895, EC 1.3.98.3). Catalysed by oxygen-independent coproporphyrinogen III oxidase: hemW (LM6179_02222).
(9) Protoporphyrinogen IX <=> Protoporphyrin. Protoporphyrinogen IX + 3 Oxygen <=> Protoporphyrin + 3 Hydrogen peroxide (R03222, EC 1.3.3.4). Catalysed by protoporphyrinogen/coproporphyrinogen III oxidase: hemG.
(10) Protoporphyrin <=> Heme. Protoporphyrin + Fe2+ <=> Heme + 2 H+ (R00310, EC 4.98.1.1). Catalysed by protoporphyrin/coproporphyrin ferrochelatase: hemH.

Lysine biosynthesis, succinyl-DAP pathway, aspartate => lysine (module M00016, partly present)
(1) L-Aspartate <=> 4-Phospho-L-aspartate. Reaction R00480 (LM6179_01543, LM6179_01897, dapG), as in step 1 of module M00525.
(2) 4-Phospho-L-aspartate <=> L-Aspartate 4-semialdehyde. Reaction R02291 (LM6179_02182), as in step 2 of module M00525.
(3) L-Aspartate 4-semialdehyde <=> (2S,4S)-4-Hydroxy-2,3,4,5-tetrahydrodipicolinate. Reaction R10147 (dapA), as in step 3 of module M00525.
(4) (2S,4S)-4-Hydroxy-2,3,4,5-tetrahydrodipicolinate <=> 2,3,4,5-Tetrahydrodipicolinate. Reaction R04198 (dapB), as in step 4 of module M00525. Alternatively: Reaction R04199 (dapB), as in step 4 of module M00525.
(5) 2,3,4,5-Tetrahydrodipicolinate <=> N-Succinyl-2-L-amino-6-oxoheptanedioate. Reaction R04365. No gene is listed for this step.
(6) N-Succinyl-2-L-amino-6-oxoheptanedioate <=> N-Succinyl-LL-2,6-diaminoheptanedioate. N-Succinyl-LL-2,6-diaminoheptanedioate + 2-Oxoglutarate <=> N-Succinyl-2-L-amino-6-oxoheptanedioate + L-Glutamate (R04475, EC 2.6.1.17). Catalysed by acetylornithine/N-succinyldiaminopimelate aminotransferase: LM6179_02339.
(7) N-Succinyl-LL-2,6-diaminoheptanedioate <=> LL-2,6-Diaminoheptanedioate. N-Succinyl-LL-2,6-diaminoheptanedioate + H2O <=> Succinate + LL-2,6-Diaminoheptanedioate (R02734, EC 3.5.1.18). Catalysed by succinyl-diaminopimelate desuccinylase: LM6179_00569, pepV (LM6179_02372).
(8) LL-2,6-Diaminoheptanedioate <=> meso-2,6-Diaminoheptanedioate. Reaction R02735 (dapF), as in step 8 of module M00525.
(9) meso-2,6-Diaminoheptanedioate <=> L-Lysine. Reaction R00451 (lysA), as in step 9 of module M00525.

Cobalamin biosynthesis, cobyrinate a,c-diamide => cobalamin (module M00122, partly present)
(1) Cob(II)yrinate a,c diamide <=> Adenosyl cobyrinate a,c diamide. 2 ATP + 2 Cob(II)yrinate a,c diamide + [Reduced NADPH---hemoprotein reductase] <=> 2 Triphosphate + 2 Adenosyl cobyrinate a,c diamide + [Oxidized NADPH---hemoprotein reductase] (R12184, EC 2.5.1.17). Catalysed by cob(I)alamin adenosyltransferase: LM6179_01516.
(2) Adenosyl cobyrinate a,c diamide <=> Adenosyl cobyrinate hexaamide. Adenosyl cobyrinate a,c diamide + 4 L-Glutamine + 4 ATP + 4 H2O <=> Adenosyl cobyrinate hexaamide + 4 L-Glutamate + 4 Orthophosphate + 4 ADP (R05225, EC 6.3.5.10). Catalysed by adenosylcobyric acid synthase: LM6179_01515.
(3) Adenosyl cobyrinate hexaamide <=> Adenosyl cobinamide. ATP + Adenosyl cobyrinate hexaamide + (R)-1-Aminopropan-2-ol <=> ADP + Orthophosphate + Adenosyl cobinamide (R07302, EC 6.3.1.10). Catalysed by adenosylcobinamide-phosphate synthase: cbiB (LM6179_01499).
(4) Adenosyl cobinamide <=> Adenosyl cobinamide phosphate. Adenosyl cobinamide + ATP <=> Adenosyl cobinamide phosphate + ADP (R05221, EC 2.7.1.156). Catalysed by adenosylcobinamide kinase / adenosylcobinamide-phosphate guanylyltransferase: cobU (LM6179_01454). Alternatively: Adenosyl cobinamide + GTP <=> Adenosyl cobinamide phosphate + GDP (R06558, EC 2.7.1.156). Catalysed by adenosylcobinamide kinase / adenosylcobinamide-phosphate guanylyltransferase: cobU.
  Alternative to steps 3-4: Adenosyl cobyrinate hexaamide <=> Adenosyl cobinamide phosphate. Adenosyl cobyrinate hexaamide + D-1-Aminopropan-2-ol O-phosphate + ATP <=> Adenosyl cobinamide phosphate + ADP + Orthophosphate (R06529, EC 6.3.1.10). Catalysed by adenosylcobinamide-phosphate synthase: cbiB.
(5) Adenosyl cobinamide phosphate <=> Adenosine-GDP-cobinamide. Adenosyl cobinamide phosphate + GTP <=> Adenosine-GDP-cobinamide + Diphosphate (R05222, EC 2.7.7.62). Catalysed by adenosylcobinamide kinase / adenosylcobinamide-phosphate guanylyltransferase: cobU.
(6) New starting compound: Dimethylbenzimidazole <=> N1-(5-Phospho-alpha-D-ribosyl)-5,6-dimethylbenzimidazole. Reaction R04148. No gene is listed for this step.
(7) N1-(5-Phospho-alpha-D-ribosyl)-5,6-dimethylbenzimidazole <=> alpha-Ribazole. N1-(5-Phospho-alpha-D-ribosyl)-5,6-dimethylbenzimidazole + H2O <=> alpha-Ribazole + Orthophosphate (R04594, EC 3.1.3.73). Catalysed by alpha-ribazole phosphatase: cobC (LM6179_01456).
(8) Adenosine-GDP-cobinamide + alpha-Ribazole <=> Cobamide coenzyme. Cobamide coenzyme + GMP <=> Adenosine-GDP-cobinamide + alpha-Ribazole (R05223, EC 2.7.8.26). Catalysed by adenosylcobinamide-GDP ribazoletransferase: cobS (LM6179_01455).

Reductive citrate cycle (Arnon-Buchanan cycle) (module M00173, partly present)
(1) Acetyl-CoA <=> Pyruvate. Reaction R01196 (nifJ), as in the alternative to steps 1-3 of module M00307. Alternatively: Reaction R10866 (nifJ), as in the alternative to steps 1-3 of module M00307.
(2) Pyruvate <=> Phosphoenolpyruvate. ATP + Pyruvate + Orthophosphate <=> AMP + Phosphoenolpyruvate + Diphosphate (R00206, EC 2.7.9.1). Catalysed by pyruvate, orthophosphate dikinase: ppdK (LM6179_02637).
(3) Phosphoenolpyruvate <=> Oxaloacetate. Reaction R00345. No gene is listed for this step.
  Alternative to steps 2-3: Pyruvate <=> Oxaloacetate. ATP + Pyruvate + HCO3- <=> ADP + Orthophosphate + Oxaloacetate (R00344, EC 6.4.1.1). Catalysed by pyruvate carboxylase: LM6179_01392.
(4) Oxaloacetate <=> (S)-Malate. Reaction R00342. No gene is listed for this step.
(5) (S)-Malate <=> Fumarate. (S)-Malate <=> Fumarate + H2O (R01082, EC 4.2.1.2). Catalysed by fumarate hydratase, class II: fumC (LM6179_03005).
(6) Fumarate <=> Succinate. Reaction R02164 or R00402. No gene is listed for this step.
(7) Succinate <=> Succinyl-CoA. Reaction R00405. No gene is listed for this step.
(8) Succinyl-CoA <=> 2-Oxoglutarate. Reaction R01197. No gene is listed for this step.
(9) 2-Oxoglutarate <=> Isocitrate. Reaction R00267 (icd), as in step 3 of module M00010.
(10) Isocitrate <=> cis-Aconitate. Reaction R01900 (acnA), as in step 2 of module M00010.
(11) cis-Aconitate <=> Citrate. Reaction R01325 (acnA), as in step 2 of module M00010.
(12) Citrate <=> (3S)-Citryl-CoA. Reaction R01322. No gene is listed for this step.
(13) (3S)-Citryl-CoA <=> Oxaloacetate + Acetyl-CoA. Reaction R00354. No gene is listed for this step.

Pimeloyl-ACP biosynthesis, BioC-BioH pathway, malonyl-ACP => pimeloyl-ACP (module M00572, partly present)
(1) Malonyl-[acyl-carrier protein] <=> Malonyl-[acp] methyl ester. Reaction R09543. No gene is listed for this step.
(2) Malonyl-[acp] methyl ester <=> 3-Ketoglutaryl-[acp] methyl ester. Malonyl-[acp] methyl ester + Malonyl-[acyl-carrier protein] <=> 3-Ketoglutaryl-[acp] methyl ester + CO2 + Acyl-carrier protein (R10115, EC 2.3.1.179). Catalysed by 3-oxoacyl-[acyl-carrier-protein] synthase II: fabF.
(3) 3-Ketoglutaryl-[acp] methyl ester <=> 3-Hydroxyglutaryl-[acp] methyl ester. 3-Ketoglutaryl-[acp] methyl ester + NADPH + H+ <=> 3-Hydroxyglutaryl-[acp] methyl ester + NADP+ (R10116, EC 1.1.1.100). Catalysed by 3-oxoacyl-[acyl-carrier protein] reductase: LM6179_00235, LM6179_02138, fabG.
(4) 3-Hydroxyglutaryl-[acp] methyl ester <=> Enoylglutaryl-[acp] methyl ester. 3-Hydroxyglutaryl-[acp] methyl ester <=> Enoylglutaryl-[acp] methyl ester + H2O (R10117, EC 4.2.1.59). Catalysed by 3-hydroxyacyl-[acyl-carrier-protein] dehydratase: fabZ.
(5) Enoylglutaryl-[acp] methyl ester <=> Glutaryl-[acp] methyl ester. Enoylglutaryl-[acp] methyl ester + NADPH + H+ <=> Glutaryl-[acp] methyl ester + NADP+ (R10118, EC 1.3.1.10). Catalysed by enoyl-[acyl-carrier protein] reductase I: fabI.
(6) Glutaryl-[acp] methyl ester <=> 3-Ketopimeloyl-[acp] methyl ester. Glutaryl-[acp] methyl ester + Malonyl-[acyl-carrier protein] <=> 3-Ketopimeloyl-[acp] methyl ester + CO2 + Acyl-carrier protein (R10119, EC 2.3.1.179). Catalysed by 3-oxoacyl-[acyl-carrier-protein] synthase II: fabF.
(7) 3-Ketopimeloyl-[acp] methyl ester <=> 3-Hydroxypimeloyl-[acp] methyl ester. 3-Ketopimeloyl-[acp] methyl ester + NADPH + H+ <=> 3-Hydroxypimeloyl-[acp] methyl ester + NADP+ (R10120, EC 1.1.1.100). Catalysed by 3-oxoacyl-[acyl-carrier protein] reductase: LM6179_00235, LM6179_02138, fabG.
(8) 3-Hydroxypimeloyl-[acp] methyl ester <=> Enoylpimeloyl-[acp] methyl ester. 3-Hydroxypimeloyl-[acp] methyl ester <=> Enoylpimeloyl-[acp] methyl ester + H2O (R10121, EC 4.2.1.59). Catalysed by 3-hydroxyacyl-[acyl-carrier-protein] dehydratase: fabZ.
(9) Enoylpimeloyl-[acp] methyl ester <=> Pimeloyl-[acyl-carrier protein] methyl ester. Enoylpimeloyl-[acp] methyl ester + NADPH + H+ <=> Pimeloyl-[acyl-carrier protein] methyl ester + NADP+ (R10122, EC 1.3.1.10). Catalysed by enoyl-[acyl-carrier protein] reductase I: fabI.
(10) Pimeloyl-[acyl-carrier protein] methyl ester <=> Pimeloyl-[acyl-carrier protein]. Reaction R09725. No gene is listed for this step.

Cobalamin biosynthesis, aerobic, uroporphyrinogen III => precorrin 2 => cobyrinate a,c-diamide (module M00925, partly present)
(1) Uroporphyrinogen III <=> Precorrin 2. Reaction R03194 (cobA), as in step 1 of module M00924.
(2) Precorrin 2 <=> Precorrin 3A. S-Adenosyl-L-methionine + Precorrin 2 <=> S-Adenosyl-L-homocysteine + Precorrin 3A + H+ (R03948, EC 2.1.1.130). Catalysed by precorrin-2/cobalt-factor-2 C20-methyltransferase: LM6179_01510.
(3) Precorrin 3A <=> Precorrin 3B. Reaction R05217. No gene is listed for this step.
(4) Precorrin 3B <=> Precorrin 4. S-Adenosyl-L-methionine + Precorrin 3B <=> S-Adenosyl-L-homocysteine + Precorrin 4 (R05180, EC 2.1.1.131). Catalysed by precorrin-3B C17-methyltransferase / cobalt-factor III methyltransferase: cobJ.
(5) Precorrin 4 <=> Precorrin 5. S-Adenosyl-L-methionine + Precorrin 4 <=> S-Adenosyl-L-homocysteine + Precorrin 5 (R05181, EC 2.1.1.133). Catalysed by precorrin-4/cobalt-precorrin-4 C11-methyltransferase: LM6179_01504.
(6) Precorrin 5 <=> Precorrin 6X. Reaction R05219. No gene is listed for this step.
(7) Precorrin 6X <=> Precorrin 6Y. Precorrin 6Y + NADP+ <=> Precorrin 6X + NADPH + H+ (R05150, EC 1.3.1.54). Catalysed by precorrin-6A/cobalt-precorrin-6A reductase: cobK.
(8) Precorrin 6Y <=> Precorrin 8X. Reaction R05149. No gene is listed for this step.
(9) Precorrin 8X <=> Hydrogenobyrinate (R05177, EC 5.4.99.61). Catalysed by precorrin-8X/cobalt-precorrin-8 methylmutase: LM6179_01500.
(10) Hydrogenobyrinate <=> Hydrogenobyrinate a,c diamide. Hydrogenobyrinate + 2 L-Glutamine + 2 ATP + 2 H2O <=> Hydrogenobyrinate a,c diamide + 2 Orthophosphate + 2 L-Glutamate + 2 ADP (R05224, EC 6.3.5.9). Catalysed by cobyrinic acid a,c-diamide synthase: LM6179_01498.
(11) Hydrogenobyrinate a,c diamide <=> Cob(II)yrinate a,c diamide. Reaction R05227. No gene is listed for this step.

De novo pyrimidine biosynthesis, glutamine (+ PRPP) => UMP (module M00051, partly present)
(1) L-Glutamine <=> Carbamoyl phosphate. 2 ATP + L-Glutamine + HCO3- + H2O <=> 2 ADP + Orthophosphate + L-Glutamate + Carbamoyl phosphate (R00575, EC 6.3.5.5). Catalysed by carbamoyl-phosphate synthase large subunit: carB (LM6179_02605); carbamoyl-phosphate synthase small subunit: LM6179_02606.
(2) Carbamoyl phosphate <=> N-Carbamoyl-L-aspartate. Carbamoyl phosphate + L-Aspartate <=> Orthophosphate + N-Carbamoyl-L-aspartate (R01397, EC 2.1.3.2). Catalysed by aspartate carbamoyltransferase catalytic subunit: LM6179_02608.
(3) N-Carbamoyl-L-aspartate <=> (S)-Dihydroorotate. (S)-Dihydroorotate + H2O <=> N-Carbamoyl-L-aspartate (R01993, EC 3.5.2.3). Catalysed by dihydroorotase: LM6179_02607.
(4) (S)-Dihydroorotate <=> Orotate. (S)-Dihydroorotate + NAD+ <=> Orotate + H+ + NADH (R01869, EC 1.3.1.14). Catalysed by dihydroorotate dehydrogenase electron transfer subunit: LM6179_02604; dihydroorotate dehydrogenase (NAD+) catalytic subunit: LM6179_02603.
(5) Orotate + 5-Phospho-alpha-D-ribose 1-diphosphate <=> Orotidine 5'-phosphate. Orotidine 5'-phosphate + Diphosphate <=> Orotate + 5-Phospho-alpha-D-ribose 1-diphosphate (R01870, EC 2.4.2.10). Catalysed by orotate phosphoribosyltransferase: pyrE (LM6179_02601).
(6) Orotidine 5'-phosphate <=> UMP. Orotidine 5'-phosphate <=> UMP + CO2 (R00965, EC 4.1.1.23). Catalysed by orotidine-5'-phosphate decarboxylase: pyrF (LM6179_02602).

C5 isoprenoid biosynthesis, mevalonate pathway (module M00095, partly present)
(1) Acetyl-CoA <=> Acetoacetyl-CoA. 2 Acetyl-CoA <=> CoA + Acetoacetyl-CoA (R00238, EC 2.3.1.9). Catalysed by acetyl-CoA C-acetyltransferase: LM6179_02158.
(2) Acetoacetyl-CoA + Acetyl-CoA <=> (S)-3-Hydroxy-3-methylglutaryl-CoA. (S)-3-Hydroxy-3-methylglutaryl-CoA + CoA <=> Acetyl-CoA + H2O + Acetoacetyl-CoA (R01978, EC 2.3.3.10). Catalysed by hydroxymethylglutaryl-CoA synthase: LM6179_02159.
(3) (S)-3-Hydroxy-3-methylglutaryl-CoA <=> (R)-Mevalonate. Reaction R02082. No gene is listed for this step.
(4) (R)-Mevalonate <=> (R)-5-Phosphomevalonate. ATP + (R)-Mevalonate <=> ADP + (R)-5-Phosphomevalonate (R02245, EC 2.7.1.36). Catalysed by mevalonate kinase: mvk (LM6179_00289).
(5) (R)-5-Phosphomevalonate <=> (R)-5-Diphosphomevalonate. ATP + (R)-5-Phosphomevalonate <=> ADP + (R)-5-Diphosphomevalonate (R03245, EC 2.7.4.2). Catalysed by phosphomevalonate kinase: LM6179_00291.
(6) (R)-5-Diphosphomevalonate <=> Isopentenyl diphosphate. ATP + (R)-5-Diphosphomevalonate <=> ADP + Orthophosphate + Isopentenyl diphosphate + CO2 (R01121, EC 4.1.1.33). Catalysed by diphosphomevalonate decarboxylase: mvaD (LM6179_00290).
(7) Isopentenyl diphosphate <=> Dimethylallyl diphosphate. Reaction R01123 (fni), as in step 8 of module M00096.

Phenylalanine biosynthesis, chorismate => phenylpyruvate => phenylalanine (module M00024, partly present)
(1) Chorismate <=> Prephenate (R01715, EC 5.4.99.5). Catalysed by chorismate mutase: aroH (LM6179_02695); 3-deoxy-7-phosphoheptulonate synthase / chorismate mutase: LM6179_02350.
(2) Prephenate <=> Phenylpyruvate. Prephenate <=> Phenylpyruvate + H2O + CO2 (R01373, EC 4.2.1.51). Catalysed by prephenate dehydratase: pheA (LM6179_02282).
(3) Phenylpyruvate <=> L-Phenylalanine. L-Phenylalanine + 2-Oxoglutarate <=> Phenylpyruvate + L-Glutamate (R00694, EC 2.6.1.1, 2.6.1.9). Catalysed by aspartate aminotransferase: LM6179_02666; histidinol-phosphate aminotransferase: hisC.

Tyrosine biosynthesis, chorismate => HPP => tyrosine (module M00025, partly present)
(1) Chorismate <=> Prephenate. Reaction R01715 (aroH, LM6179_02350), as in step 1 of module M00024.
(2) Prephenate <=> 3-(4-Hydroxyphenyl)pyruvate. Prephenate + NAD+ <=> 3-(4-Hydroxyphenyl)pyruvate + CO2 + NADH + H+ (R01728, EC 1.3.1.12). Catalysed by prephenate dehydrogenase: LM6179_02693.
(3) 3-(4-Hydroxyphenyl)pyruvate <=> L-Tyrosine. L-Tyrosine + 2-Oxoglutarate <=> 3-(4-Hydroxyphenyl)pyruvate + L-Glutamate (R00734, EC 2.6.1.1, 2.6.1.9). Catalysed by aspartate aminotransferase: LM6179_02666; histidinol-phosphate aminotransferase: hisC.

GABA (gamma-Aminobutyrate) shunt (module M00027, partly present)
(1) L-Glutamate <=> 4-Aminobutanoate. L-Glutamate <=> 4-Aminobutanoate + CO2 (R00261, EC 4.1.1.15). Catalysed by glutamate decarboxylase: LM6179_01841, LM6179_03082.
(2) 4-Aminobutanoate <=> Succinate semialdehyde. Reaction R01648 or R10178. No gene is listed for this step.
(3) Succinate semialdehyde <=> Succinate. Succinate semialdehyde + NAD+ + H2O <=> Succinate + NADH + H+ (R00713, EC 1.2.1.16). Catalysed by succinate-semialdehyde dehydrogenase / glutarate-semialdehyde dehydrogenase: LM6179_01229. Alternatively: Succinate semialdehyde + NADP+ + H2O <=> Succinate + NADPH + H+ (R00714, EC 1.2.1.16, 1.2.1.79). Catalysed by succinate-semialdehyde dehydrogenase / glutarate-semialdehyde dehydrogenase: LM6179_01229.

Isoleucine biosynthesis, pyruvate => 2-oxobutanoate (module M00535, partly present)
(1) Pyruvate <=> (R)-2-Methylmalate. Reaction R07399. No gene is listed for this step.
(2) (R)-2-Methylmalate <=> 2-Methylmaleate. (R)-2-Methylmalate <=> 2-Methylmaleate + H2O (R03896, EC 4.2.1.35). Catalysed by 3-isopropylmalate/(R)-2-methylmalate dehydratase large subunit: leuC; 3-isopropylmalate/(R)-2-methylmalate dehydratase small subunit: leuD.
(3) 2-Methylmaleate <=> D-erythro-3-Methylmalate. 2-Methylmaleate + H2O <=> D-erythro-3-Methylmalate (R03898, EC 4.2.1.35). Catalysed by 3-isopropylmalate/(R)-2-methylmalate dehydratase large subunit: leuC; 3-isopropylmalate/(R)-2-methylmalate dehydratase small subunit: leuD.
(4) D-erythro-3-Methylmalate <=> 2-Oxobutanoate. 2-Oxobutanoate + CO2 + NADH + H+ <=> D-erythro-3-Methylmalate + NAD+ (R00994, EC 1.1.1.85). Catalysed by 3-isopropylmalate dehydrogenase: leuB.

Cysteine biosynthesis, methionine => cysteine (module M00609, partly present)
(1) L-Methionine <=> S-Adenosyl-L-methionine. Orthophosphate + Diphosphate + S-Adenosyl-L-methionine <=> ATP + L-Methionine + H2O (R00177, EC 2.5.1.6). Catalysed by S-adenosylmethionine synthetase: metK (LM6179_02415).
(2) S-Adenosyl-L-methionine <=> S-Adenosyl-L-homocysteine. Reaction R10404. No gene is listed for this step.
(3) S-Adenosyl-L-homocysteine <=> S-Ribosyl-L-homocysteine. S-Adenosyl-L-homocysteine + H2O <=> S-Ribosyl-L-homocysteine + Adenine (R00194, EC 3.2.2.9). Catalysed by adenosylhomocysteine nucleosidase: LM6179_02240.
(4) S-Ribosyl-L-homocysteine <=> L-Homocysteine. S-Ribosyl-L-homocysteine <=> (S)-4,5-Dihydroxypentane-2,3-dione + L-Homocysteine (R01291, EC 4.4.1.21). Catalysed by S-ribosylhomocysteine lyase: LM6179_02026.
(5) L-Homocysteine <=> L-Cystathionine. Reaction R10305. No gene is listed for this step.
(6) L-Cystathionine <=> L-Cysteine. Reaction R01001. No gene is listed for this step.
